D-Glutamine and D-glutamate metabolism in Limosilactobacillus reuteri
Subsystem of Lactobacillus reuteri strain TMW1.656 (Tjmoutinho/Lactobacillus), a genome-scale metabolic model of Limosilactobacillus reuteri. It holds 3 reactions and 3 genes.
The model file names no subsystems; reactions are grouped by the subsystem or pathway that their identifiers have in BiGG, VMH, KEGG or MetaCyc, so a group may be only a fragment of its pathway.

reaction | equation | compartment | EC | gene rule | PMID
rxn00193_c: glutamate racemase | L-Glutamate <=> D-Glutamate | cytosol | 5.1.1.3 | 1598__SBML_DOT[SBML_DOT__peg_._387 or 1598__SBML_DOT[SBML_DOT__peg_._517 | -
rxn02008_c: UDP-N-acetylmuramoyl-L-alanine:D-glutamate ligase(ADP-forming) | ATP + D-Glutamate + UDP-N-acetylmuramoyl-L-alanine => ADP + Phosphate + H+ + UDP-N-acetylmuramoyl-L-alanyl-D-glutamate | cytosol | 6.3.2.9 | 1598__SBML_DOT[SBML_DOT__peg_._495 | -
rxn02286_c: UDP-N-acetylmuramate:L-alanine ligase (ADP-forming) | ATP + L-Alanine + UDP-MurNAc => ADP + Phosphate + H+ + UDP-N-acetylmuramoyl-L-alanine | cytosol | 6.3.2.8 | - | -